AGORA2 Bacillus cereus VD022: Purine synthesis
Organism: Bacillus cereus VD022
11 reactions and 14 genes.

1. adenylsuccinate lyase (ADSL1r), EC 4.3.2.2
   N6-(1,2-Dicarboxyethyl)-AMP <-> AMP + Fumarate  (cytosol)
   Genes: (IC1_RS14790 or WP_001089380.1 or IC1_RS25860 or WP_000625682.1) or (IC1_RS14790 or IC1_RS25860 or WP_001089380.1 or WP_000625682.1)

2. adenylosuccinate lyase (ADSL2r), EC 4.3.2.2
   (S)-2-[5-Amino-1-(5-phospho-D-ribosyl)imidazole-4-carboxamido]succinate <-> 5-Amino-1-(5-Phospho-D-ribosyl)imidazole-4-carboxamide + Fumarate  (cytosol)
   Genes: (IC1_RS25860 or WP_001089380.1 or WP_000625682.1 or IC1_RS14790) or (IC1_RS14790 or WP_000625682.1 or IC1_RS25860 or WP_001089380.1)

3. Phosphoribosylaminoimidazolecarboxamide Formyltransferase (AICART), EC 2.1.2.3
   10-Formyltetrahydrofolate + 5-Amino-1-(5-Phospho-D-ribosyl)imidazole-4-carboxamide <-> 5-Formamido-1-(5-phospho-D-ribosyl)imidazole-4-carboxamide + 5,6,7,8-Tetrahydrofolate  (cytosol)
   Genes: 718223.3.5325_12.peg

4. IMP Cyclohydrolase (IMPC), EC 2.1.2.3, 3.5.4.10
   Water + IMP <-> 5-Formamido-1-(5-phospho-D-ribosyl)imidazole-4-carboxamide  (cytosol)
   Genes: 718223.3.5325_12.peg

5. Glutamine Phosphoribosyldiphosphate Amidotransferase (GLUPRT), EC 2.4.2.14
   L-glutamine + Water + 5-Phospho-alpha-D-ribose 1-diphosphate -> L-glutamate + Diphosphate + 5-Phospho-beta-D-ribosylamine  (cytosol)
   Genes: 718223.3.5328.peg

6. phosphoribosylglycinamide synthetase (PRAGS), EC 6.3.4.13
   ATP + Glycine + 5-Phospho-beta-D-ribosylamine -> ADP + N1-(5-Phospho-D-ribosyl)glycinamide + proton + hydrogenphosphate  (cytosol)
   Genes: 718223.3.5324.peg

7. phosphoribosylglycinamide formyltransferase, irreversible (GARFTi), EC 2.1.2.2
   10-Formyltetrahydrofolate + N1-(5-Phospho-D-ribosyl)glycinamide -> N2-Formyl-N1-(5-phospho-D-ribosyl)glycinamide + proton + 5,6,7,8-Tetrahydrofolate  (cytosol)
   Genes: 718223.3.5326_3.peg

8. Phosphoribosylformylglycinamidine Synthase (PRFGS), EC 6.3.5.3
   ATP + N2-Formyl-N1-(5-phospho-D-ribosyl)glycinamide + L-glutamine + Water -> ADP + 2-(Formamido)-N1-(5-phospho-D-ribosyl)acetamidine + L-glutamate + proton + hydrogenphosphate  (cytosol)
   Genes: 718223.3.5329_5.peg or 718223.3.5330_6.peg or 718223.3.5331_7.peg

9. phosphoribosylaminoimidazole synthase (PRAIS), EC 6.3.3.1
   ATP + 2-(Formamido)-N1-(5-phospho-D-ribosyl)acetamidine -> ADP + 5-amino-1-(5-phospho-D-ribosyl)imidazole + 2 proton + hydrogenphosphate  (cytosol)
   Genes: 718223.3.5327_8.peg

10. Phosphoribosylaminoimidazole carboxylase (AIRC4), EC 4.1.1.21
   5-amino-1-(5-phospho-D-ribosyl)imidazole + ATP + Bicarbonate -> 5-amino-1-(5-phospho-D-ribosyl)imidazole-4-carboxylate + ADP + proton + hydrogenphosphate  (cytosol)
   Genes: 718223.3.5334_9.peg

11. phosphoribosylaminoimidazolesuccinocarboxamide synthase (PRASCSi), EC 6.3.2.6
   5-amino-1-(5-phospho-D-ribosyl)imidazole-4-carboxylate + L-aspartate + ATP -> (S)-2-[5-Amino-1-(5-phospho-D-ribosyl)imidazole-4-carboxamido]succinate + ADP + proton + hydrogenphosphate  (cytosol)
   Genes: 718223.3.5332_10.peg

Genes: IC1_RS14790, WP_001089380.1, IC1_RS25860, WP_000625682.1, 718223.3.5325_12.peg, 718223.3.5334_9.peg, 718223.3.5326_3.peg, 718223.3.5328.peg, 718223.3.5324.peg, 718223.3.5327_8.peg, 718223.3.5332_10.peg, 718223.3.5329_5.peg, 718223.3.5330_6.peg, 718223.3.5331_7.peg